A KEGG organism pathway
Organism: Rhodococcus sp. H-CA8f (Prokaryotes > Bacteria > Actinomycetota > Rhodococcus)
The steps and any description are KEGG's general ones. This genome's genes are matched to them by orthology.
Only part of this genome's gene assignments is listed here.

[Reaction sequence 1]
(1) beta-D-Glucose 6-phosphate => D-Glucono-1,5-lactone 6-phosphate. beta-D-Glucose 6-phosphate + NADP+ <=> D-Glucono-1,5-lactone 6-phosphate + NADPH + H+ (R02736, EC 1.1.1.363, 1.1.1.49). Catalysed by glucose-6-phosphate 1-dehydrogenase: CPI83_14850. Alternatively: beta-D-Glucose 6-phosphate + NAD+ <=> D-Glucono-1,5-lactone 6-phosphate + NADH + H+ (R10907, EC 1.1.1.363). Catalysed by glucose-6-phosphate 1-dehydrogenase: CPI83_14850.
(2) D-Glucono-1,5-lactone 6-phosphate => 6-Phospho-D-gluconate. D-Glucono-1,5-lactone 6-phosphate + H2O <=> 6-Phospho-D-gluconate (R02035, EC 3.1.1.31). Catalysed by 6-phosphogluconolactonase: pgl (CPI83_14860).
(3) 6-Phospho-D-gluconate => D-Ribulose 5-phosphate. 6-Phospho-D-gluconate + NADP+ <=> D-Ribulose 5-phosphate + CO2 + NADPH + H+ (R01528, EC 1.1.1.44). Catalysed by 6-phosphogluconate dehydrogenase: gnd (CPI83_00115), CPI83_14560. Alternatively: 6-Phospho-D-gluconate + NAD+ <=> D-Ribulose 5-phosphate + CO2 + NADH + H+ (R10221, EC 1.1.1.343). Catalysed by 6-phosphogluconate dehydrogenase: gnd, CPI83_14560.
(4) D-Ribulose 5-phosphate <=> D-Xylulose 5-phosphate (R01529, EC 5.1.3.1). Catalysed by ribulose-phosphate 3-epimerase: rpe (CPI83_14970).
(5) From the product of step 3: D-Ribulose 5-phosphate <=> D-Ribose 5-phosphate. D-Ribose 5-phosphate <=> D-Ribulose 5-phosphate (R01056, EC 5.3.1.6). Catalysed by ribose 5-phosphate isomerase B: CPI83_11130.
(6) D-Ribose 5-phosphate + D-Xylulose 5-phosphate <=> Sedoheptulose 7-phosphate + D-Glyceraldehyde 3-phosphate. Sedoheptulose 7-phosphate + D-Glyceraldehyde 3-phosphate <=> D-Ribose 5-phosphate + D-Xylulose 5-phosphate (R01641, EC 2.2.1.1). Catalysed by transketolase: CPI83_14840.
(7) Sedoheptulose 7-phosphate + D-Glyceraldehyde 3-phosphate <=> D-Erythrose 4-phosphate + D-Fructose 6-phosphate (R08575, EC 2.2.1.2). Catalysed by transaldolase: tal (CPI83_14845).
(8) D-Erythrose 4-phosphate + D-Xylulose 5-phosphate <=> D-Fructose 6-phosphate + D-Glyceraldehyde 3-phosphate. D-Fructose 6-phosphate + D-Glyceraldehyde 3-phosphate <=> D-Erythrose 4-phosphate + D-Xylulose 5-phosphate (R01067, EC 2.2.1.1). Catalysed by transketolase: CPI83_14840.
(9) D-Fructose 6-phosphate <=> alpha-D-Glucose 6-phosphate. alpha-D-Glucose 6-phosphate <=> D-Fructose 6-phosphate (R13199, EC 5.3.1.9). Catalysed by glucose-6-phosphate isomerase: CPI83_08060.
(10) alpha-D-Glucose 6-phosphate <=> beta-D-Glucose 6-phosphate (R02739, EC 5.3.1.9). Catalysed by glucose-6-phosphate isomerase: CPI83_08060.

[Reaction sequence 2 (genes listed for only part of it)]
(1) D-Ribulose 5-phosphate + Formaldehyde <=> D-arabino-Hex-3-ulose 6-phosphate. Reaction R05338.
(2) D-arabino-Hex-3-ulose 6-phosphate <=> D-Fructose 6-phosphate. Reaction R05339.
(3) D-Fructose 6-phosphate => D-Fructose 1,6-bisphosphate. ATP + D-Fructose 6-phosphate <=> ADP + D-Fructose 1,6-bisphosphate (R00756, EC 2.7.1.11). Catalysed by ATP-dependent phosphofructokinase / diphosphate-dependent phosphofructokinase: CPI83_17620.
(4) D-Fructose 1,6-bisphosphate <=> D-Glyceraldehyde 3-phosphate. D-Fructose 1,6-bisphosphate <=> Glycerone phosphate + D-Glyceraldehyde 3-phosphate (R01068, EC 4.1.2.13). Catalysed by fructose-bisphosphate aldolase, class II: CPI83_22120.

[Further reactions]
* D-Ribose 5-phosphate <=> 5-Phospho-alpha-D-ribose 1-diphosphate. ATP + D-Ribose 5-phosphate <=> AMP + 5-Phospho-alpha-D-ribose 1-diphosphate (R01049, EC 2.7.6.1). Catalysed by ribose-phosphate pyrophosphokinase: CPI83_08680.
* D-Xylulose 5-phosphate => D-Glyceraldehyde 3-phosphate. D-Xylulose 5-phosphate + Orthophosphate <=> Acetyl phosphate + D-Glyceraldehyde 3-phosphate + H2O (R01621, EC 4.1.2.9). Catalysed by xylulose-5-phosphate/fructose-6-phosphate phosphoketolase: CPI83_10555.
* D-Fructose 6-phosphate <=> D-Fructose 1,6-bisphosphate. Diphosphate + D-Fructose 6-phosphate <=> Orthophosphate + D-Fructose 1,6-bisphosphate (R00764, EC 2.7.1.90). Catalysed by ATP-dependent phosphofructokinase / diphosphate-dependent phosphofructokinase: CPI83_17620.
* D-Fructose 1,6-bisphosphate => D-Fructose 6-phosphate. D-Fructose 1,6-bisphosphate + H2O <=> D-Fructose 6-phosphate + Orthophosphate (R00762, EC 3.1.3.11). Catalysed by fructose-1,6-bisphosphatase II: glpX (CPI83_09075).
* alpha-D-Glucose 6-phosphate <=> beta-D-Fructose 6-phosphate (R02740, EC 5.3.1.9). Catalysed by glucose-6-phosphate isomerase: CPI83_08060.
* D-Gluconic acid => 6-Phospho-D-gluconate. ATP + D-Gluconic acid <=> ADP + 6-Phospho-D-gluconate (R01737, EC 2.7.1.12). Catalysed by gluconokinase: CPI83_03685.
* D-Ribose <=> D-Ribose 5-phosphate. ATP + D-Ribose <=> ADP + D-Ribose 5-phosphate (R01051, EC 2.7.1.15). Catalysed by ribokinase: CPI83_11320.
* alpha-D-Ribose 1-phosphate <=> D-Ribose 5-phosphate (R01057, EC 5.4.2.2). Catalysed by phosphoglucomutase: CPI83_17940.
* 2-Deoxy-D-ribose 5-phosphate <=> D-Glyceraldehyde 3-phosphate. 2-Deoxy-D-ribose 5-phosphate <=> D-Glyceraldehyde 3-phosphate + Acetaldehyde (R01066, EC 4.1.2.4). Catalysed by deoxyribose-phosphate aldolase: CPI83_21210.
* Deoxyribose <=> 2-Deoxy-D-ribose 5-phosphate. 2-Deoxy-D-ribose 5-phosphate + ADP <=> Deoxyribose + ATP (R02750, EC 2.7.1.15). Catalysed by ribokinase: CPI83_11320.

This pathway is Pentose phosphate pathway - Rhodococcus sp. H-CA8f.
KEGG pathway rhoh00030
Class: Metabolism > Carbohydrate metabolism

[Modules complete in this genome]
* Pentose phosphate pathway (Pentose phosphate cycle) (M00004)
* PRPP biosynthesis, ribose-5P => PRPP (M00005)
* Pentose phosphate pathway, oxidative phase, glucose-6P => ribulose-5P (M00006)
* Pentose phosphate pathway, non-oxidative phase, fructose-6P => ribose-5P (M00007)
